# DNA replication - Nitratidesulfovibrio vulgaris Hildenborough
KEGG pathway dvu03030
Organism: Nitratidesulfovibrio vulgaris Hildenborough (Prokaryotes > Bacteria > Thermodesulfobacteriota > Nitratidesulfovibrio)
Genes are placed on KEGG's reference pathway by orthology. The organism may not use every step.
Class: Genetic Information Processing > Replication and repair

[Genes]
DVU_0443: exonulcease, putative [K02342; EC 2.7.7.7]
dnaE (DVU_1353): DNA polymerase III, alpha subunit [K02337; EC 2.7.7.7]
DVU_3198: DNA polymerase III, gamma and tau subunits, putative [K02343; EC 2.7.7.7]
DVU_3203: DNA polymerase III, delta prime subunit, putative [K02341; EC 2.7.7.7]
DVU_1194: hypothetical protein [K02340; EC 2.7.7.7]
dnaN (DVU_0002): DNA polymerase III, beta subunit [K02338; EC 2.7.7.7]
dnaB (DVU_0959): replicative DNA helicase [K02314; EC 5.6.2.3]
dnaG (DVU_1789): DNA primase [K02316; EC 2.7.7.101]
ssb (DVU_2222): single-strand binding protein [K03111]
rnhA (DVU_0689): ribonuclease HI [K03469; EC 3.1.26.4]
rnhB (DVU_0834): ribonuclease HII [K03470; EC 3.1.26.4]
ligA (DVU_1608): DNA ligase, NAD-dependent [K01972; EC 6.5.1.2]
